Model Exported from COBRA Toolbox (emilpaulitz/PCM): MetaCyc:3-(4-hydroxyphenyl)pyruvate biosynthesis
Organism: an organism or community that the file does not name
6 reactions and 3 genes.

- alpha-Ketoglutarate, 2-Oxoglutarate + H+, proton + L-Tyrosine → Glutamate + 3-(4-Hydroxyphenyl)pyruvate in the chloroplast. L-tyrosine:2-oxoglutarate aminotransferase, encoded by ATYo_0_1G64420.
- Glutamate + 3-(4-Hydroxyphenyl)pyruvate → alpha-Ketoglutarate, 2-Oxoglutarate + H+, proton + L-Tyrosine in the chloroplast. L-tyrosine:2-oxoglutarate aminotransferase (reversible), encoded by ATYo_0_1G64420.
- alpha-Ketoglutarate, 2-Oxoglutarate + H+, proton + L-Tyrosine → Glutamate + 3-(4-Hydroxyphenyl)pyruvate in the chloroplast. L-tyrosine:2-oxoglutarate aminotransferase, encoded by ATYo_0_2G21800.
- Glutamate + 3-(4-Hydroxyphenyl)pyruvate → alpha-Ketoglutarate, 2-Oxoglutarate + H+, proton + L-Tyrosine in the chloroplast. L-tyrosine:2-oxoglutarate aminotransferase (reversible), encoded by ATYo_0_2G21800.
- alpha-Ketoglutarate, 2-Oxoglutarate + H+, proton + L-Tyrosine → Glutamate + 3-(4-Hydroxyphenyl)pyruvate in the chloroplast. L-tyrosine:2-oxoglutarate aminotransferase, encoded by ATYo_0_4G39360.
- Glutamate + 3-(4-Hydroxyphenyl)pyruvate → alpha-Ketoglutarate, 2-Oxoglutarate + H+, proton + L-Tyrosine in the chloroplast. L-tyrosine:2-oxoglutarate aminotransferase (reversible), encoded by ATYo_0_4G39360.